One subsystem of AGORA2 Escherichia coli 900105 10e, a genome-scale metabolic model of Escherichia coli 900105 10e, version 2.01: 183 reactions and 3 genes.

1. 1-hydroxy S-ibuprofen beta-glucuronidase
   1-hydroxy S-ibuprofen-glucuronide + Water => 1-hydroxy S-ibuprofen + D-glucuronate + proton  (cytosol)
   Genes: 869695.4.4548_56.peg

2. 1-OH-midazolam-glucuronide beta-glucuronidase
   1-OH-midazolam-glucuronide + Water => 1-OH-midazolam + D-glucuronate  (cytosol)
   Genes: 869695.4.4548_56.peg

3. 2-hydroxy-atorvastatin-acyl-glucuronide beta-glucuronidase
   2-hydroxy-atorvastatin-acyl-glucuronide + Water => 2-hydroxy-atorvastatin-acid / ortho-hydroxy-atorvastatin acid + D-glucuronate + proton  (cytosol)
   Genes: 869695.4.4548_56.peg

4. 2-hydroxy-atorvastatin-lactone-glucuronide beta-glucuronidase
   2-hydroxy-atorvastatin-lactone-glucuronide + Water => 2-hydroxy-atorvastatin-lactone / ortho-hydroxy-atorvastatin lactone + D-glucuronate  (cytosol)
   Genes: 869695.4.4548_56.peg

5. 2-hydroxy-S-ibuprofen beta-glucuronidase
   2-hydroxy S-ibuprofen-glucuronide + Water => 2-hydroxy-S-ibuprofen + D-glucuronate + proton  (cytosol)
   Genes: 869695.4.4548_56.peg

6. 2-Hydroxy Carbamazepine Glucuronide beta-glucuronidase
   2-Hydroxy Carbamazepine Glucuronide + Water => 2-Hydroxycarbamazepine + D-glucuronate  (cytosol)
   Genes: 869695.4.4548_56.peg

7. 2-Hydroxymetronidazole Glucuronide beta-glucuronidase
   2-Hydroxymetronidazole Glucuronide + Water => 2-Hydroxymetronidazole + D-glucuronate  (cytosol)
   Genes: 869695.4.4548_56.peg

8. 3-hydroxy S-ibuprofen beta-glucuronidase
   3-hydroxy S-ibuprofen-glucuronide + Water => 3-hydroxy S-ibuprofen + D-glucuronate + proton  (cytosol)
   Genes: 869695.4.4548_56.peg

9. 3-Hydroxy Carbamazepine Glucuronide beta-glucuronidase
   3-Hydroxy Carbamazepine Glucuronide + Water => 3-Hydroxycarbamazepine + D-glucuronate  (cytosol)
   Genes: 869695.4.4548_56.peg

10. 3-Hydroxydesloratadine Glucuronide beta-glucuronidase
   3-Hydroxydesloratadine Glucuronide + Water => 3-Hydroxydesloratadine + D-glucuronate  (cytosol)
   Genes: 869695.4.4548_56.peg

11. 3-Hydroxy N-Desethylamiodarone Glucuronide (3-Hydroxy_MDEA_Glc) (M15) beta-glucuronidase
   3-Hydroxy N-Desethylamiodarone Glucuronide (3-Hydroxy_MDEA_Glc) (M15) + Water => 3-Hydroxy N-Desethylamiodarone (3-Hydroxy_MDEA) (M8) + D-glucuronate  (cytosol)
   Genes: 869695.4.4548_56.peg

12. 3-Hydroxymorphinan O-Glucuronide beta-glucuronidase
   3-Hydroxymorphinan O-Glucuronide + Water => 3-Hydroxymorphinan + D-glucuronate  (cytosol)
   Genes: 869695.4.4548_56.peg

13. 4-Dehydroxytempol 1-O-Glucuronide beta-glucuronidase
   4-Dehydroxytempol 1-O-Glucuronide + Water => 4-Dehydroxytempol + D-glucuronate + proton  (cytosol)
   Genes: 869695.4.4548_56.peg

14. 4-OH-midazolam-glucuronide beta-glucuronidase
   4-OH-midazolam-glucuronide + Water => 4-OH-midazolam + D-glucuronate  (cytosol)
   Genes: 869695.4.4548_56.peg

15. 4-Hydroxydiclofenac Glucuronide beta-glucuronidase
   4-Hydroxydiclofenac Glucuronide + Water => 4-Hydroxydiclofenac + D-glucuronate + proton  (cytosol)
   Genes: 869695.4.4548_56.peg

16. 4-Hydroxybenzyl Ketoprofen Glucuronide beta-glucuronidase
   4-Hydroxybenzyl Ketoprofen Glucuronide + Water => 4-Hydroxybenzyl Ketoprofen + D-glucuronate + proton  (cytosol)
   Genes: 869695.4.4548_56.peg

17. 4-Hydroxy Levamisole Glucuronide beta-glucuronidase
   4-Hydroxy Levamisole Glucuronide + Water => 4-Hydroxy Levamisole (M1) + D-glucuronate  (cytosol)
   Genes: 869695.4.4548_56.peg

18. 4-Hydroxymethamphetamine Glucuronide beta-glucuronidase
   4-Hydroxymethamphetamine Glucuronide + Water => 4-Hydroxymethamphetamine + D-glucuronate + proton  (cytosol)
   Genes: 869695.4.4548_56.peg

19. 4-Hydroxypropranolol Glucuronide beta-glucuronidase
   4-Hydroxypropranolol Glucuronide + Water => 4-Hydroxypropanolol + D-glucuronate  (cytosol)
   Genes: 869695.4.4548_56.peg

20. 4-Hydroxy Triazolam Glucuronide beta-glucuronidase
   4-Hydroxy Triazolam Glucuronide + Water => 4-Hydroxytriazolam + D-glucuronate  (cytosol)
   Genes: 869695.4.4548_56.peg

21. 4-Hydroxyvoriconazole Glucuronide beta-glucuronidase
   4-Hydroxyvoriconazole Glucuronide + Water => 4-Hydroxyvoriconazole + D-glucuronate + proton  (cytosol)
   Genes: 869695.4.4548_56.peg

22. Dihydrouracil Dehydrogenase (NADP) (5,6-dihydro-fluorouracil)
   5,6-Dihydro-5-fluorouracil + Nicotinamide adenine dinucleotide phosphate <=> 5-Fluorouracil + proton + Nicotinamide adenine dinucleotide phosphate - reduced  (cytosol)
   Genes: 869695.4.4095_36.peg

23. 5-hydroxy-fluvastatin-glucuronide beta-glucuronidase
   5-hydroxy-fluvastatin-glucuronide + Water => 5-hydroxy-fluvastatin + D-glucuronate  (cytosol)
   Genes: 869695.4.4548_56.peg

24. 5-Hydroxy-Sulfapyridine-O-Glucuronide beta-glucuronidase
   5-Hydroxy-Sulfapyridine-O-Glucuronide + Water => 5-Hydroxy-Sulfapyridine + D-glucuronate + proton  (cytosol)
   Genes: 869695.4.4548_56.peg

25. 6-beta-OH-gliclazide-glucuronide beta-glucuronidase
   6-beta-OH-gliclazide-glucuronide + Water => 6-beta-OH-gliclazide + D-glucuronate  (cytosol)
   Genes: 869695.4.4548_56.peg

26. 6-hydroxy-fluvastatin-glucuronide beta-glucuronidase
   6-hydroxy-fluvastatin-glucuronide + Water => 6-hydroxy-fluvastatin + D-glucuronate  (cytosol)
   Genes: 869695.4.4548_56.peg

27. 7-beta-OH-gliclazide beta-glucuronidase
   7-beta-OH-gliclazide-glucuronide + Water => 7-beta-OH-gliclazide + D-glucuronate  (cytosol)
   Genes: 869695.4.4548_56.peg

28. 7-hydroxy-Efavirenz Glucuronide beta-glucuronidase
   7-hydroxy-Efavirenz Glucuronide + Water => 7-hydroxy-Efavirenz + D-glucuronate + proton  (cytosol)
   Genes: 869695.4.4548_56.peg

29. 8 14-Dihydroxyefavirenz Glucuronide beta-glucuronidase
   8,14-Dihydroxyefavirenz Glucuronide + Water => 8,14-Dihydroxyefavirenz + D-glucuronate + proton  (cytosol)
   Genes: 869695.4.4548_56.peg

30. 8-hydroxy-Efavirenz Glucuronide beta-glucuronidase
   8-hydroxy-Efavirenz Glucuronide + Water => 8-hydroxy-Efavirenz + D-glucuronate + proton  (cytosol)
   Genes: 869695.4.4548_56.peg

31. Acetaminophen glucuronide beta-glucuronidase
   Acetaminophen glucuronide + Water => acetaminophen/ paracetamol + D-glucuronate  (cytosol)
   Genes: 869695.4.4548_56.peg

32. Acetaminophen Glucuronide beta-glucuronidase
   Acetaminophen Glucuronide + Water => acetaminophen/ paracetamol + D-glucuronate  (cytosol)
   Genes: 869695.4.4548_56.peg

33. Acetyl 4-Aminobenzoylglycine Glucuronide beta-glucuronidase
   Acetyl 4-Aminobenzoylglycine Glucuronide + Water => Acetyl 4-Aminobenzoylglycine + D-glucuronate  (cytosol)
   Genes: 869695.4.4548_56.peg

34. Glycerone Phosphate Phosphohydrolase (Fostamatinib), periplasmatic
   O2 [periplasm] + R788 (Fostamatinib) [periplasm] => Carbon dioxide [periplasm] + proton [cytosol] + hydrogenphosphate [cytosol] + R406 [periplasm]

35. 4-Hydroxyalprazolam Glucuronide beta-glucuronidase
   4-Hydroxyalprazolam Glucuronide + Water => 4-Hydroxyalprazolam + D-glucuronate  (cytosol)
   Genes: 869695.4.4548_56.peg

36. Alpha-Hydroxyalprazolam Glucuronide beta-glucuronidase
   Alpha-Hydroxyalprazolam Glucuronide + Water => Alpha-Hydroxyalprazolam + D-glucuronate  (cytosol)
   Genes: 869695.4.4548_56.peg

37. Desmethylalfentanil Glucuronide (AM14 Glucuronide) beta-glucuronidase
   Desmethylalfentanil Glucuronide (AM14 Glucuronide) + Water => Desmethylalfentanil (AM14) + D-glucuronate + proton  (cytosol)
   Genes: 869695.4.4548_56.peg

38. AM1c-glucuronide (cyclosporine) beta-glucuronidase
   AM1c-glucuronide (cyclosporine) + Water => AM1c (cyclosporine) + D-glucuronate  (cytosol)
   Genes: 869695.4.4548_56.peg

39. N-(4-Hydroxyphenyl)Propanamide Glucuronide (AM5 Glucuronide) beta-glucuronidase
   N-(4-Hydroxyphenyl)Propanamide Glucuronide (AM5 Glucuronide) + Water => N-(4-Hydroxyphenyl)Propanamide (AM5) + D-glucuronate + proton  (cytosol)
   Genes: 869695.4.4548_56.peg

40. Desmethylnoralfentanil Glucuronide (AM6 Glucuronide) beta-glucuronidase
   Desmethylnoralfentanil Glucuronide (AM6 Glucuronide) + Water => Desmethylnoralfentanil (AM6) + D-glucuronate + proton  (cytosol)
   Genes: 869695.4.4548_56.peg

41. Carboxylamiodarone Glucuronide (M19) beta-glucuronidase
   Carboxylamiodarone Glucuronide (M19) + Water => Carboxylamiodarone (M12) + D-glucuronate + proton  (cytosol)
   Genes: 869695.4.4548_56.peg

42. Amiodarone Glucuronide (M16) beta-glucuronidase
   Amiodarone Glucuronide (M16) + Water => Amiodarone + D-glucuronate + proton  (cytosol)
   Genes: 869695.4.4548_56.peg

43. Amantadine M6 Glucuronide beta-glucuronidase
   Amantadine M6 Glucuronide + Water => Oxidation Product Of M3 M6 + D-glucuronate  (cytosol)
   Genes: 869695.4.4548_56.peg

44. 4-Aminobenzoylglycine Glucuronide beta-glucuronidase
   4-Aminobenzoylglycine Glucuronide + Water => 4-Aminobenzoylglycine + D-glucuronate  (cytosol)
   Genes: 869695.4.4548_56.peg

45. atorvastatin-acyl-glucuronide / G2 beta-glucuronidase
   atorvastatin-acyl-glucuronide / G2 => atorvastatin-lactone + D-glucuronate  (cytosol)
   Genes: 869695.4.4548_56.peg

46. atorvastatin-ether-glucuronide -G1 beta-glucuronidase
   atorvastatin-ether-glucuronide -G1 + 2 Water => atorvastatin-acid + 2 D-glucuronate  (cytosol)
   Genes: 869695.4.4548_56.peg

47. atorvastatin-lactone-ether-glucuronide / G3 beta-glucuronidase
   atorvastatin-lactone-ether-glucuronide / G3 + Water => atorvastatin-lactone + D-glucuronate  (cytosol)
   Genes: 869695.4.4548_56.peg

48. Bis-(P-Hydroxy-Phenyl)-Pyridyl-2-Methane Glucuronide beta-glucuronidase
   Bis-(P-Hydroxy-Phenyl)-Pyridyl-2-Methane Glucuronide + Water => (Bis-(P-Hydroxyphenyl)-Pyridyl-2-Methane + D-glucuronate + proton  (cytosol)
   Genes: 869695.4.4548_56.peg

49. BILR M10 beta-glucuronidase
   BILR M10 + Water => BILR 355 + D-glucuronate + proton  (cytosol)
   Genes: 869695.4.4548_56.peg

50. BILR M12 beta-glucuronidase
   BILR M12 + Water => BILR M7 + D-glucuronate + proton  (cytosol)
   Genes: 869695.4.4548_56.peg

51. BILR M15 beta-glucuronidase
   BILR M15 + Water => BILR M14 + D-glucuronate + proton  (cytosol)
   Genes: 869695.4.4548_56.peg

52. BILR M16 beta-glucuronidase
   BILR M16 + Water => BILR 355 + D-glucuronate + proton  (cytosol)
   Genes: 869695.4.4548_56.peg

53. Bosentan Glucuronide beta-glucuronidase
   Bosentan Glucuronide + Water => Bosentan + D-glucuronate + proton  (cytosol)
   Genes: 869695.4.4548_56.peg

54. Benzoic Acid Glucuronide beta-glucuronidase
   Benzoic Acid Glucuronide + Water => benzoate + D-glucuronate + proton  (cytosol)
   Genes: 869695.4.4548_56.peg

55. Chloramphenicol Microbiota nitroreduction, periplasmatic
   Chloramphenicol [periplasm] + proton [cytosol] + Nicotinamide adenine dinucleotide phosphate - reduced [cytosol] <=> Water [cytosol] + Nicotinamide adenine dinucleotide phosphate [cytosol] + Nitrosochloramphenicol [periplasm]

56. S-carboxy ibuprofen beta-glucuronidase
   S-carboxy ibuprofen glucuronide + Water => S-carboxy ibuprofen + D-glucuronate + proton  (cytosol)
   Genes: 869695.4.4548_56.peg

57. Carbamazepine Glucuronide beta-glucuronidase
   Carbamazepine Glucuronide + Water => Carbamazepine + D-glucuronate  (cytosol)
   Genes: 869695.4.4548_56.peg

58. Cytochrome Cbb3 oxidase (Ubiquinol), periplasmatic
   4 proton [cytosol] + 0.5 O2 [cytosol] + Ubiquinol-8 [cytosol] => Water [cytosol] + 4 proton [periplasm] + Ubiquinone-8 [cytosol]

59. CD6168 Glucuronide beta-glucuronidase
   CD6168 Glucuronide + Water => CD6168 + D-glucuronate + 2 proton  (cytosol)
   Genes: 869695.4.4548_56.peg

60. Chloramphenicol 3-Glucuronide beta-glucuronidase
   Chloramphenicol 3-Glucuronide + Water => Chloramphenicol + D-glucuronate  (cytosol)
   Genes: 869695.4.4548_56.peg

61. Carboxycelecoxib Glucuronide beta-glucuronidase
   Carboxycelecoxib Glucuronide + Water => Carboxycelecoxib + D-glucuronate + proton  (cytosol)
   Genes: 869695.4.4548_56.peg

62. Celecoxib Glucuronide beta-glucuronidase
   Celecoxib Glucuronide + Water => Celecoxib + D-glucuronate  (cytosol)
   Genes: 869695.4.4548_56.peg

63. Clopidogrel Acyl-Beta-D-Glucuronide beta-glucuronidase
   Clopidogrel Acyl-Beta-D-Glucuronide + Water => Clopidogrel Carboxylic Acid + D-glucuronate  (cytosol)
   Genes: 869695.4.4548_56.peg

64. cerivastatin-M1-glucuronide beta-glucuronidase
   cerivastatin-M1-glucuronide + Water => cerivastatin-M1 + D-glucuronate  (cytosol)
   Genes: 869695.4.4548_56.peg

65. cerivastatin-M23-glucuronide beta-glucuronidase
   cerivastatin-M23-glucuronide + Water => cerivastatin-M23 + D-glucuronate  (cytosol)
   Genes: 869695.4.4548_56.peg

66. Clonazepam Microbiota nitroreduction, periplasmatic
   Clonazepam [periplasm] + 3 proton [cytosol] + 3 Nicotinamide adenine dinucleotide phosphate - reduced [cytosol] <=> 7-Aminoclonazepam [periplasm] + 2 Water [cytosol] + 3 Nicotinamide adenine dinucleotide phosphate [cytosol]

67. Deaminated Amiodarone Glucuronide (M14) beta-glucuronidase
   Deaminated Amiodarone Glucuronide (M14) + Water => Deaminated Amiodarone (M5) + D-glucuronate  (cytosol)
   Genes: 869695.4.4548_56.peg

68. Diclofenac Acyl Glucuronide beta-glucuronidase
   Diclofenac Acyl Glucuronide + Water => Diclofenac + D-glucuronate + proton  (cytosol)
   Genes: 869695.4.4548_56.peg

69. Di-N-Desethylamiodarone Glucuronide Conjugate (DDEA_Glc) beta-glucuronidase
   Di-N-Desethylamiodarone Glucuronide Conjugate (DDEA_Glc) + Water => Di-N-Desethylamiodarone (DDEA) + D-glucuronate  (cytosol)
   Genes: 869695.4.4548_56.peg

70. Desmethylastemozole Glucuronide beta-glucuronidase
   Desmethylastemozole Glucuronide + Water => Desmethylastemizole + D-glucuronate  (cytosol)
   Genes: 869695.4.4548_56.peg

71. Digoxin 16-Glucuronide beta-glucuronidase
   Digoxin 16-Glucuronide + Water => Digoxin + D-glucuronate + proton  (cytosol)
   Genes: 869695.4.4548_56.peg

72. Deleobuvir Glucuronide beta-glucuronidase
   Deleobuvir Glucuronide + Water => Deleobuvir + D-glucuronate + 2 proton  (cytosol)
   Genes: 869695.4.4548_56.peg

73. Donepezil Metabolite M11 beta-glucuronidase
   Donepezil Metabolite M11 + Water => 6-O-Desmethyldonepezil + D-glucuronate  (cytosol)
   Genes: 869695.4.4548_56.peg

74. Donepezil Metabolite M12 beta-glucuronidase
   Donepezil Metabolite M12 + Water => 5-O-Desmethyl Donepezil + D-glucuronate  (cytosol)
   Genes: 869695.4.4548_56.peg

75. Donepezil Metabolite M13 beta-glucuronidase
   Donepezil Metabolite M13 + Water => Donepezil Metabolite M9 + D-glucuronate  (cytosol)
   Genes: 869695.4.4548_56.peg

76. Donepezil Metabolite M14 beta-glucuronidase
   Donepezil Metabolite M14 + Water => Donepezil Metabolite M9 + D-glucuronate  (cytosol)
   Genes: 869695.4.4548_56.peg

77. Etravarine Dihydroxylated Glucuronide beta-glucuronidase
   Etravarine Dihydroxylated Glucuronide + Water => Etravarine Dihydroxylated (M4, M5, M6) + D-glucuronate + proton  (cytosol)
   Genes: 869695.4.4548_56.peg

78. Dihydroxyvoriconazole Glucuronide beta-glucuronidase
   Dihydroxyvoriconazole Glucuronide + Water => Dihydroxyvoriconazole + D-glucuronate + proton  (cytosol)
   Genes: 869695.4.4548_56.peg

79. Dextrorphan O-Glucuronide beta-glucuronidase
   Dextrorphan O-Glucuronide + Water => Dextrorphan + D-glucuronate + proton  (cytosol)
   Genes: 869695.4.4548_56.peg

80. Efavirenz Glucuronide beta-glucuronidase
   Efavirenz Glucuronide + Water => Efavirenz + D-glucuronate + proton  (cytosol)
   Genes: 869695.4.4548_56.peg

81. Eltrombopag Glucuronide (M2) beta-glucuronidase
   Eltrombopag Glucuronide (M2) + Water => Eltrombopag + D-glucuronate + proton  (cytosol)
   Genes: 869695.4.4548_56.peg

82. Eltrombopag M4 (Glucuronide Conjugate) beta-glucuronidase
   Eltrombopag M4 (Glucuronide Conjugate) + Water => D-glucuronate + proton + Sb_Y (Intermediate Of M4)  (cytosol)
   Genes: 869695.4.4548_56.peg

83. Estradiol-17-glucuronide beta-glucuronidase
   17beta-estradiol 3-glucosiduronic acid + Water => Estradiol c + D-glucuronate + proton  (cytosol)
   Genes: 869695.4.4548_56.peg

84. Estriol-16-glucuronide beta-glucuronidase
   16-Glucuronide-estriol + Water => Estriol c + D-glucuronate + proton  (cytosol)
   Genes: 869695.4.4548_56.peg

85. Estrone-3-glucuronide beta-glucuronidase
   estrone 3-glucosiduronic acid + Water => Estrone cytosol + D-glucuronate + proton  (cytosol)
   Genes: 869695.4.4548_56.peg

86. Ezetimibe Glucuronide beta-glucuronidase
   Ezetimibe Glucuronide + Water => Ezetimibe + D-glucuronate  (cytosol)
   Genes: 869695.4.4548_56.peg

87. Cytosine Deaminase (5-Fluorocytosine)
   5-Fluorocytosine + Water + proton => 5-Fluorouracil + Ammonium  (cytosol)
   Genes: 869695.4.4984.peg

88. Cytosine Deaminase (5-Fluorocytosine), periplasmatic
   5-Fluorocytosine + Water + proton => 5-Fluorouracil + Ammonium  (periplasm)

89. fluvstatin-glucuronide beta-glucuronidase
   fluvstatin-glucuronide + Water => fluvastatin + D-glucuronate  (cytosol)
   Genes: 869695.4.4548_56.peg

90. des-isopropyl-dihydro-fluvastatin-tetranor-glucuronide beta-glucuronidase
   des-isopropyl-dihydro-fluvastatin-tetranor-glucuronide + Water => des-isopropyl-dihydro-fluvastatin-tetranor + D-glucuronate  (cytosol)
   Genes: 869695.4.4548_56.peg

91. Galantamine Glucuronide beta-glucuronidase
   Galantamine Glucuronide + Water => D-glucuronate + Galantamine  (cytosol)
   Genes: 869695.4.4548_56.peg

92. Gemfibrozil 1-O-Beta-Glucuronide beta-glucuronidase
   Gemfibrozil 1-O-Beta-Glucuronide + Water => D-glucuronate + Gemfibrozil + proton  (cytosol)
   Genes: 869695.4.4548_56.peg

93. M3 Glucuronide beta-glucuronidase
   M3 Glucuronide + Water => D-glucuronate + Gemfibrozil M3 (Benzoic Acid Metabolite) + proton  (cytosol)
   Genes: 869695.4.4548_56.peg

94. M2 Glucuronide beta-glucuronidase
   M2 Glucuronide + Water => D-glucuronate + Gemfibrozil M2 (Benzyl Alcohol Metabolite) + proton  (cytosol)
   Genes: 869695.4.4548_56.peg

95. M1 Glucuronide beta-glucuronidase
   M1 Glucuronide + Water => D-glucuronate + Gemfibrozil M1 (4-Ring Hydroxylated Metabolite) + proton  (cytosol)
   Genes: 869695.4.4548_56.peg

96. glucuronide-thiomethyl-acetaminophen conjugate beta-glucuronidase
   glucuronide-thiomethyl-acetaminophen conjugate + Water => D-glucuronate + thiomethyl-conjugate-acetaminophen  (cytosol)
   Genes: 869695.4.4548_56.peg

97. H+/K+ Gastric/Non-Gastric P-ATPase And ABC ATPase, periplasmatic, EC 3.6.3.10, 3.6.3.12
   ATP [cytosol] + Water [cytosol] + potassium [periplasm] => ADP [cytosol] + proton [periplasm] + potassium [cytosol] + hydrogenphosphate [cytosol]

98. Hesperetin 3 7-Diglucuronide beta-glucuronidase
   Water + Hesperetin 3,7-Diglucuronide => D-glucuronate + Hesperetin 7-O-Glucuronide (Aglycone Of Hesperidin)  (cytosol)
   Genes: 869695.4.4548_56.peg

99. Hesperetin 7-O-Glucuronide (Aglycone Of Hesperidin) beta-glucuronidase
   Water + Hesperetin 7-O-Glucuronide (Aglycone Of Hesperidin) => D-glucuronate + Hesperetin  (cytosol)
   Genes: 869695.4.4548_56.peg

100. Hesperetin 3 7-Diglucuronide beta-glucuronidase
   Water + Hesperetin 3,7-Diglucuronide => D-glucuronate + Hesperetin 3-O-Glucuronide (Aglycone Of Hesperidin)  (cytosol)
   Genes: 869695.4.4548_56.peg

101. Hesperetin 3-O-Glucuronide (Aglycone Of Hesperidin) beta-glucuronidase
   Water + Hesperetin 3-O-Glucuronide (Aglycone Of Hesperidin) => D-glucuronate + Hesperetin  (cytosol)
   Genes: 869695.4.4548_56.peg

102. Hesperetin 3-O-Glucuronide 7-Sulfate beta-glucuronidase
   Water + Hesperetin 3-O-Glucuronide 7-Sulfate => D-glucuronate + proton + Hesperetin 7-O-Sulfate  (cytosol)
   Genes: 869695.4.4548_56.peg

103. Hesperetin 7-O-Glucuronide 3-Sulfate beta-glucuronidase
   Water + Hesperetin 7-O-Glucuronide 3-Sulfate => D-glucuronate + proton + Hesperetin 3-O-Sulfate  (cytosol)
   Genes: 869695.4.4548_56.peg

104. ibuprofen acyl glucuronide beta-glucuronidase
   Water + ibuprofen acyl glucuronide => D-glucuronate + proton + ibuprofen-S  (cytosol)
   Genes: 869695.4.4548_56.peg

105. Indomethacin Glucuronide beta-glucuronidase
   Water + Indomethacin Glucuronide => D-glucuronate + proton + Indomethacin  (cytosol)
   Genes: 869695.4.4548_56.peg

106. Indanyl Glucuronide M1 beta-glucuronidase
   Water + Indanyl Glucuronide M1 => D-glucuronate + proton + Indinavir  (cytosol)
   Genes: 869695.4.4548_56.peg

107. Isosorbide 5-Mononitrate 2-Beta-D-Glucuronide beta-glucuronidase
   Water + Isosorbide 5-Mononitrate 2-Beta-D-Glucuronide => D-glucuronate + Isosorbide 5-Mononitrate  (cytosol)
   Genes: 869695.4.4548_56.peg

108. Ketoprofen Glucuronide beta-glucuronidase
   Water + Ketoprofen Glucuronide => D-glucuronate + proton + Ketoprofen (2-(3-Benzoylphenyl)Propionic Acid)  (cytosol)
   Genes: 869695.4.4548_56.peg

109. Losartan-N1-glucuronide beta-glucuronidase
   Water + Losartan-N1-glucuronide => D-glucuronate + proton + Losartan  (cytosol)
   Genes: 869695.4.4548_56.peg

110. Losartan-M4 (glucuronide derivative) beta-glucuronidase
   Water + Losartan-M4 (glucuronide derivative) => D-glucuronate + proton + Losartan-E3174/ losartan-M6  (cytosol)
   Genes: 869695.4.4548_56.peg

111. Losartan-N2-glucuronide / Losartan-M7 beta-glucuronidase
   Water + Losartan-N2-glucuronide / Losartan-M7 => D-glucuronate + proton + Losartan  (cytosol)
   Genes: 869695.4.4548_56.peg

112. Midazolam-glucuronide beta-glucuronidase
   Water + Midazolam-Glucuronide => D-glucuronate + proton + Midazolam  (cytosol)
   Genes: 869695.4.4548_56.peg

113. Midazolam Glucuronide beta-glucuronidase
   Water + Midazolam Glucuronide => D-glucuronate + Midazolam  (cytosol)
   Genes: 869695.4.4548_56.peg

114. Misonidazole Glucuronide beta-glucuronidase
   Water + Misonidazole Glucuronide => D-glucuronate + Misonidazole  (cytosol)
   Genes: 869695.4.4548_56.peg

115. Morphine 3-Glucuronide beta-glucuronidase
   Water + Morphine 3-Glucuronide => D-glucuronate + proton + Morphine  (cytosol)
   Genes: 869695.4.4548_56.peg

116. Morphine 6-Glucuronide beta-glucuronidase
   Water + Morphine 6-Glucuronide => D-glucuronate + proton + Morphine  (cytosol)
   Genes: 869695.4.4548_56.peg

117. Metronidazole Beta-D-Glucuronide beta-glucuronidase
   Water + Metronidazole Beta-D-Glucuronide => D-glucuronate + Metronidazole  (cytosol)
   Genes: 869695.4.4548_56.peg

118. Nisoldipine (M5) Glucuronide beta-glucuronidase
   Water + Nisoldipine (M5) Glucuronide => D-glucuronate + proton + Nisoldipine (M5)  (cytosol)
   Genes: 869695.4.4548_56.peg

119. Norverapamil Glucuronide beta-glucuronidase
   Water + proton + Norverapamil Glucuronide => D-glucuronate + Norverapamil  (cytosol)
   Genes: 869695.4.4548_56.peg

120. beta-glucuronidase reaction product export Norverapamil, periplasmatic
   Norverapamil [cytosol] => Norverapamil [periplasm]

121. Nitrazepam Microbiota nitroreduction, periplasmatic
   3 proton [periplasm] + 3 Nicotinamide adenine dinucleotide phosphate - reduced [cytosol] + Nitrazepam, Benzalin, Neozepam [periplasm] <=> 7-Amino Nitrozepam [periplasm] + 2 Water [periplasm] + 3 Nicotinamide adenine dinucleotide phosphate [cytosol]

122. N-Hydroxylated Phenacetin Glucuronide beta-glucuronidase
   N-Hydroxylated Phenacetin Glucuronide + Water => N-Hydroxylated Phenacetin + D-glucuronate  (cytosol)
   Genes: 869695.4.4548_56.peg

123. O-Desmethylepigalantamine Glucuronide beta-glucuronidase
   Water + O-Desmethylepigalantamine Glucuronide => D-glucuronate + O-Desmethylepigalantamine  (cytosol)
   Genes: 869695.4.4548_56.peg

124. O-Desmethylgalantamine Glucuronide beta-glucuronidase
   Water + O-Desmethylgalantamine Glucuronide => D-glucuronate + O-Desmethylgalantamine  (cytosol)
   Genes: 869695.4.4548_56.peg

125. Etravarine Monohydroxylated Glucuronide (M7) beta-glucuronidase
   Water + Etravarine Monohydroxylated Glucuronide (M7) => D-glucuronate + proton + Etravarine Monohydroxylated (M1, M2, M3)  (cytosol)
   Genes: 869695.4.4548_56.peg

126. Phenobarbital O-Glucuronide beta-glucuronidase
   Water + Phenobarbital O-Glucuronide => D-glucuronate + P-Hydroxyphenobarbital  (cytosol)
   Genes: 869695.4.4548_56.peg

127. 3-(3-Hydroxyphenyl)Propionate Glucuronide beta-glucuronidase
   Water + 3-(3-Hydroxyphenyl)Propionate Glucuronide => D-glucuronate + p-hydroxyphenylpropionic acid  (cytosol)
   Genes: 869695.4.4548_56.peg

128. Phenacetin Glucuronide beta-glucuronidase
   Water + Phenacetin Glucuronide => N-Hydroxylated Phenacetin + D-glucuronate  (cytosol)
   Genes: 869695.4.4548_56.peg

129. Probenecid Acyl Beta-D-Glucuronide beta-glucuronidase
   Water + Probenecid Acyl Beta-D-Glucuronide => D-glucuronate + proton + Probenecid  (cytosol)
   Genes: 869695.4.4548_56.peg

130. Prontosil Glucuronide beta-glucuronidase
   Water + Prontosil Glucuronide => D-glucuronate + Prontosil  (cytosol)
   Genes: 869695.4.4548_56.peg

131. Propranolol Glucuronide beta-glucuronidase
   Water + Propranolol Glucuronide => D-glucuronate + Propranolol  (cytosol)
   Genes: 869695.4.4548_56.peg

132. Paroxetine Mii Glucuronide beta-glucuronidase
   Water + Paroxetine Mii Glucuronide => D-glucuronate + proton + Paroxetine Mii  (cytosol)
   Genes: 869695.4.4548_56.peg

133. Paroxetine Mi Glucuronide beta-glucuronidase
   Water + Paroxetine Mi Glucuronide => D-glucuronate + proton + Paroxetine Mi  (cytosol)
   Genes: 869695.4.4548_56.peg

134. pitavastatin-glucuronide beta-glucuronidase
   2 Water + pitavastatin-glucuronide => 2 D-glucuronate + 2 proton + pitavastatin  (cytosol)
   Genes: 869695.4.4548_56.peg

135. pravastatin glucuronide beta-glucuronidase
   Water + pravastatin glucuronide => D-glucuronate + pravastatin  (cytosol)
   Genes: 869695.4.4548_56.peg

136. Lactam N-Glucuronide Of R406 beta-glucuronidase
   Water + Lactam N-Glucuronide Of R406 => D-glucuronate + proton + R406  (cytosol)
   Genes: 869695.4.4548_56.peg

137. Glucuronide R529 beta-glucuronidase
   Water + Glucuronide R529 => D-glucuronate + proton + R529  (cytosol)
   Genes: 869695.4.4548_56.peg

138. Regorafenib-glucuronide beta-glucuronidase
   Water + regorafenib-N-ß-glucuronide => D-glucuronate + proton + Regorafenib  (cytosol)
   Genes: 869695.4.4548_56.peg

139. Repaglinide Acyl-Beta-D-Glucuronide beta-glucuronidase
   Water + Repaglinide Acyl-Beta-D-Glucuronide => D-glucuronate + proton + Repaglinide  (cytosol)
   Genes: 869695.4.4548_56.peg

140. SKF 104557 Carbamyl Glucuronide beta-glucuronidase
   Water + SKF 104557 Carbamyl Glucuronide => Carbon dioxide + D-glucuronate + proton + SKF 104557 (N-Despropyl Ropinirole)  (cytosol)
   Genes: 869695.4.4548_56.peg

141. SKF 96990 Glucuronide beta-glucuronidase
   Water + SKF 96990 Glucuronide => D-glucuronate + SKF 96990  (cytosol)
   Genes: 869695.4.4548_56.peg

142. SKF 89124 Glucuronide beta-glucuronidase
   Water + SKF 89124 Glucuronide => D-glucuronate + Hydroxy Ropinirole  (cytosol)
   Genes: 869695.4.4548_56.peg

143. rosuvastatin-glucuronide beta-glucuronidase
   2 Water + rosuvastatin-glucuronide => 2 D-glucuronate + 2 proton + rosuvastatin  (cytosol)
   Genes: 869695.4.4548_56.peg

144. R-6-Hydroxywarfarin Glucuronate beta-glucuronidase
   R-6-Hydroxywarfarin Glucuronate + Water => R-6-Hydroxywarfarin + D-glucuronate + 2 proton  (cytosol)
   Genes: 869695.4.4548_56.peg

145. R-7-Hydroxy Warfarin Glucuronate beta-glucuronidase
   R-7-Hydroxy Warfarin Glucuronate + Water => R-7-Hydroxywarfarin + D-glucuronate + 2 proton  (cytosol)
   Genes: 869695.4.4548_56.peg

146. R-8-Hydroxywarfarin Glucuronate beta-glucuronidase
   R-8-Hydroxywarfarin Glucuronate + Water => R-8-Hydroxywarfarin + D-glucuronate + 2 proton  (cytosol)
   Genes: 869695.4.4548_56.peg

147. SCH 488128 beta-glucuronidase
   Water + SCH 488128 => Ezetimibe + D-glucuronate  (cytosol)
   Genes: 869695.4.4548_56.peg

148. SCH 57871 Glucuronide beta-glucuronidase
   Water + SCH 57871 Glucuronide => D-glucuronate + SCH 57871  (cytosol)
   Genes: 869695.4.4548_56.peg

149. Selenate reductase (2-demethylmenaquinone), periplasmatic
   2-Demethylmenaquinol 8 [cytosol] + selenate [periplasm] => 2-Demethylmenaquinone 8 [cytosol] + Water [periplasm] + selenite [periplasm]

150. Selenate reductase (Menaquinol), periplasmatic
   Menaquinol 8 [cytosol] + selenate [periplasm] => Water [periplasm] + Menaquinone 8 [cytosol] + selenite [periplasm]

151. Nw 1689 Acyl Glucuronide beta-glucuronidase
   Water + Nw 1689 Acyl Glucuronide => D-glucuronate + proton + Nw 1689 (N-Dealkylated Safinamide)  (cytosol)
   Genes: 869695.4.4548_56.peg

152. Sulfathiazole Glucuronide beta-glucuronidase
   Water + Sulfathiazole Glucuronide => D-glucuronate + Sulfathiazole  (cytosol)
   Genes: 869695.4.4548_56.peg

153. simvastatin-acyl-glucuronide beta-glucuronidase
   Water + simvastatin-acyl-glucuronide => D-glucuronate + proton + simvastatin dihydroxy acid form  (cytosol)
   Genes: 869695.4.4548_56.peg

154. 2-Sulfamoylacetylphenol Glucuronide beta-glucuronidase
   Water + 2-Sulfamoylacetylphenol Glucuronide => D-glucuronate + proton + 2-Sulfamoylacetylphenol  (cytosol)
   Genes: 869695.4.4548_56.peg

155. SN38 glucuronide beta-glucuronidase
   Water + SN38 glucuronide => D-glucuronate + proton + SN-38  (cytosol)
   Genes: 869695.4.4548_56.peg

156. Sulfinpyrazone Glucuronide beta-glucuronidase
   Water + Sulfinpyrazone Glucuronide => D-glucuronate + Sulfinpyrazone  (cytosol)
   Genes: 869695.4.4548_56.peg

157. Sulfinpyrazone Sulfone Glucuronide beta-glucuronidase
   Water + Sulfinpyrazone Sulfone Glucuronide => D-glucuronate + Sulfinpyrazone Sulfone  (cytosol)
   Genes: 869695.4.4548_56.peg

158. Sitagliptin M3 (Ether Glucuronide Conjugate Of A Hydroxylated Derivative) beta-glucuronidase
   Water + Sitagliptin M3 (Ether Glucuronide Conjugate Of A Hydroxylated Derivative) => D-glucuronate + Sitagliptin  (cytosol)
   Genes: 869695.4.4548_56.peg

159. Sitagliptin M4 (N-Carbomyl Glucuronide Conjugate) beta-glucuronidase
   Water + proton + Sitagliptin M4 (N-Carbomyl Glucuronide Conjugate) => Carbon dioxide + D-glucuronate + Sitagliptin  (cytosol)
   Genes: 869695.4.4548_56.peg

160. S-4-Hydroxywarfarin Glucuronate beta-glucuronidase
   S-4-Hydroxywarfarin Glucuronate + Water => S-4-Hydroxywarfarin + D-glucuronate + 2 proton  (cytosol)
   Genes: 869695.4.4548_56.peg

161. S-6-Hydroxywarfarin Glucuronate beta-glucuronidase
   S-6-Hydroxywarfarin Glucuronate + Water => S-6-Hydroxywarfarin + D-glucuronate + 2 proton  (cytosol)
   Genes: 869695.4.4548_56.peg

162. N-(2-Methyl-3-Chlorophenyl)-Anthranilic Acid beta-glucuronidase
   Water + N-(2-Methyl-3-Chlorophenyl)-Anthranilic Acid => D-glucuronate + proton + Tolfenamic Acid  (cytosol)
   Genes: 869695.4.4548_56.peg

163. Troglitazone Glucuronide beta-glucuronidase
   Water + Troglitazone Glucuronide => D-glucuronate + Troglitazone  (cytosol)
   Genes: 869695.4.4548_56.peg

164. NAD(P) transhydrogenase, periplasmatic, EC 1.6.1.1
   2 proton [periplasm] + Nicotinamide adenine dinucleotide - reduced [cytosol] + Nicotinamide adenine dinucleotide phosphate [cytosol] => 2 proton [cytosol] + Nicotinamide adenine dinucleotide [cytosol] + Nicotinamide adenine dinucleotide phosphate - reduced [cytosol]

165. N-(2-Hydroxymethyl-3-Chlorophenyl)-Anthranilic Acid beta-glucuronidase
   Water + N-(2-Hydroxymethyl-3-Chlorophenyl)-Anthranilic Acid => D-glucuronate + proton + Tolfenamic Acid 2  (cytosol)
   Genes: 869695.4.4548_56.peg

166. N-(2-Hydroxymethyl-3-Chloro-4-Hydroxyphenyl)-Anthranilic Acid beta-glucuronidase
   Water + N-(2-Hydroxymethyl-3-Chloro-4-Hydroxyphenyl)-Anthranilic Acid => D-glucuronate + proton + Tolfenamic Acid 2A  (cytosol)
   Genes: 869695.4.4548_56.peg

167. N-(2-Formyl-3-Chlorophenyl) Anthranilic Acid beta-glucuronidase
   Water + N-(2-Formyl-3-Chlorophenyl) Anthranilic Acid => D-glucuronate + proton + Tolfenamic Acid 3  (cytosol)
   Genes: 869695.4.4548_56.peg

168. Tolfenamic Acid M4A beta-glucuronidase
   Water + Tolfenamic Acid M4A => D-glucuronate + proton + Tolfenamic Acid 1A  (cytosol)
   Genes: 869695.4.4548_56.peg

169. N-(2-Methyl-3- Chloro-4-Hydroxyphenyl)-Anthranilic Acid beta-glucuronidase
   Water + N-(2-Methyl-3- Chloro-4-Hydroxyphenyl)-Anthranilic Acid => D-glucuronate + proton + Tolfenamic Acid 1A  (cytosol)
   Genes: 869695.4.4548_56.peg

170. Tolfenamic Acid M5A beta-glucuronidase
   Water + Tolfenamic Acid M5A => D-glucuronate + Tolfenamic Acid 1B  (cytosol)
   Genes: 869695.4.4548_56.peg

171. Tolfenamic Acid M5B beta-glucuronidase
   Water + Tolfenamic Acid M5B => D-glucuronate + N-(2-Methyl-3-Chloro-5-Hydroxyphenyl)-Anthranilic Acid  (cytosol)
   Genes: 869695.4.4548_56.peg

172. N-(2-Methyl-3-Chloro-5-Hydroxyphenyl)-Anthranilic Acid beta-glucuronidase
   Water + N-(2-Methyl-3-Chloro-5-Hydroxyphenyl)-Anthranilic Acid => D-glucuronate + proton + Tolfenamic Acid 1B  (cytosol)
   Genes: 869695.4.4548_56.peg

173. N-(2-Carboxy-3-Chlorophenyl)-Anthranilic Acid beta-glucuronidase
   Water + N-(2-Carboxy-3-Chlorophenyl)-Anthranilic Acid => D-glucuronate + proton + Tolfenamic Acid 4  (cytosol)
   Genes: 869695.4.4548_56.peg

174. N-(2-Methyl-3-Chloro-4-Metoxyphenyl)-Anthranilic Acid beta-glucuronidase
   Water + N-(2-Methyl-3-Chloro-4-Metoxyphenyl)-Anthranilic Acid => D-glucuronate + proton + Tolfenamic Acid 1X  (cytosol)
   Genes: 869695.4.4548_56.peg

175. Telmisartan Glucuronide beta-glucuronidase
   Water + Telmisartan Glucuronide => D-glucuronate + proton + Telmisartan  (cytosol)
   Genes: 869695.4.4548_56.peg

176. Tolcapone N-Acetyl Amino Glucuronide beta-glucuronidase
   Water + Tolcapone N-Acetyl Amino Glucuronide => D-glucuronate + Tolcapone N-Acetyl Amino Metabolite  (cytosol)
   Genes: 869695.4.4548_56.peg

177. Tolcapone Amine Glucuronide beta-glucuronidase
   Water + Tolcapone Amine Glucuronide => D-glucuronate + Tolcapone Amine Derivative  (cytosol)
   Genes: 869695.4.4548_56.peg

178. Tolcapone 3-Beta-D-Glucuronide beta-glucuronidase
   Water + Tolcapone 3-Beta-D-Glucuronide => D-glucuronate + Tolcapone  (cytosol)
   Genes: 869695.4.4548_56.peg

179. Tempol 1-O-Glucuronide And 4-O-Glucoside beta-glucuronidase
   Water + Tempol 1-O-Glucuronide And 4-O-Glucoside => D-glucuronate + proton + Tempol 4-O-Glucoside  (cytosol)
   Genes: 869695.4.4548_56.peg

180. Tempol 4-O-Glucuronide beta-glucuronidase
   Water + Tempol 4-O-Glucuronide => D-glucuronate + proton + Tempol Hydroxylamine  (cytosol)
   Genes: 869695.4.4548_56.peg

181. thiomethyl-sulphoxide-acetaminophen-glucuronide beta-glucuronidase
   Water + thiomethyl-sulphoxide-acetaminophen-glucuronide => D-glucuronate + thiomethyl-sulphoxide-conjugate-acetaminophen  (cytosol)
   Genes: 869695.4.4548_56.peg

182. Eltrombopag M3 (Glucuronide Conjugate) beta-glucuronidase
   2 S-Adenosyl-L-homocysteine + Eltrombopag M3 (Glucuronide Conjugate) + 4 proton + 2 Nicotinamide adenine dinucleotide - reduced => 2 S-Adenosyl-L-methionine + D-glucuronate + 2 Nicotinamide adenine dinucleotide + Sb-611855 (Intermediate Of M3)  (cytosol)
   Genes: 869695.4.4548_56.peg

183. glucuronide-conjugate of 3-methoxy-acetaminophen beta-glucuronidase
   S-Adenosyl-L-methionine + glucuronide-conjugate of 3-methoxy-acetaminophen + Water => 3-methoxy-acetaminophen + S-Adenosyl-L-homocysteine + D-glucuronate + proton  (cytosol)
   Genes: 869695.4.4548_56.peg

Subsystem: Drug metabolism